SRR9206468.asm1 (Gibbons-Lab/2021_microbiome_course_data): Reactions with no subsystem
Organism: an organism or community that the file does not name
40 reactions and 31 genes.

1. Aryl alcohol dehydrogenase (AALDH)
   NADH + Phenylacetaldehyde ⇌ NAD+ + Phenylethyl alcohol  (cytosol)
   Genes: k141_111_11

2. Phosphoadenylyl selenate reductase  thioredoxin (ADSELR)
   3'-Phosphoadenylylselenate + Reduced thioredoxin → 2 H+ + Adenosine 3',5'-bisphosphate + Selenite + Oxidized thioredoxin  (cytosol)
   Genes: k141_112_42 or k141_89_22

3. Phosphomethylpyrimidine synthase (AHMMPS2)
   5-amino-1-(5-phospho-D-ribosyl)imidazole + S-Adenosyl-L-methionine → 4-Amino-2-methyl-5-phosphomethylpyrimidine + Carbon monoxide + 5'-Deoxyadenosine + Formate + H+ + L-Methionine  (cytosol)
   Genes: k141_131_4

4. 4-amino-5-hydroxymethyl-2-methylpyrimidine 5-phosphotransferase (ATP) (AHMMPDPT)
   4-Amino-2-methyl-5-phosphomethylpyrimidine + ATP → 2-Methyl-4-amino-5-hydroxymethylpyrimidine diphosphate + ADP + H+  (cytosol)

5. Biomass reaction (Growth)
   0.000223 10-Formyltetrahydrofolate + 0.513689 L-Alanine + 0.000223 S-Adenosyl-L-methionine + 0.295792 L-Arginine + 0.241055 L-Asparagine + 0.241055 L-Aspartate + 54.1248 ATP + 0.005205 Calcium + 0.005205 Chloride + 0.000576 CoA + 0.0001 Co2+ + 0.133508 CTP + 0.000709 Copper + 0.09158 L-Cysteine + 0.026166 DATP + 0.027017 DCTP + 0.027017 DGTP + 0.026166 DTTP + 0.000223 FAD + 0.006715 Fe2+ + 0.007808 Iron (Fe3+) + 0.26316 L-Glutamine + 0.26316 L-Glutamate + 0.612638 Glycine + 0.215096 GTP + 48.6015 H2O + 0.094738 L-Histidine + 0.290529 L-Isoleucine + 0.195193 Potassium + 0.450531 L-Leucine + 0.343161 L-Lysine + 0.153686 L-Methionine + 0.008675 Magnesium + 0.000223 5,10-Methylenetetrahydrofolate + 0.000691 Manganese + 0.0001 Menaquinol 8 + 0.001831 NAD+ + 0.000447 NADP+ + 0.185265 L-Phenylalanine + 0.221055 L-Proline + 0.000223 Pyridoxal 5'-phosphate + 0.000223 Riboflavin C17H20N4O6 + 0.215792 L-Serine + 0.004338 Sulfate + 0.000223 5,6,7,8-Tetrahydrofolate + 0.000223 Thiamine diphosphate + 0.253687 L-Threonine + 0.056843 L-Tryptophan + 0.137896 L-Tyrosine + 0.1 Undecaprenyl-diphospho-N-acetylmuramoyl-(N-acetylglucosamine)-L-ala-D-glu-meso-2,6-diaminopimeloyl-D-ala-D-ala + 0.144104 UTP + 0.423162 L-Valine + 0.000341 Zinc → 53.95 ADP + 53.95 H+ + 53.9457 Phosphate + 0.773903 Diphosphate  (cytosol)

6. Anthranilate synthase (NH3) (ANSN)
   Chorismate + Ammonia → Anthranilate + H2O + Pyruvate  (cytosol)
   Genes: k141_153_59 and k141_153_60

7. Pyruvate acetaldehydetransferase (decarboxylating) (ACLSa_1)
   2 H+ + Pyruvate + Thiamine diphosphate → 2-(alpha-Hydroxyethyl)thiamine diphosphate + CO2  (cytosol)
   Genes: k141_154_32 and k141_69_99

8. 2-aceto-2-hydroxybutanoate synthase (ACHBS2)
   2-(alpha-Hydroxyethyl)thiamine diphosphate + 2-Oxobutanoate → (S)-2-Aceto-2-hydroxybutanoate + H+ + Thiamine diphosphate  (cytosol)
   Genes: k141_154_32 and k141_69_99

9. PDC
   2-(alpha-Hydroxyethyl)thiamine diphosphate ⇌ Acetaldehyde + Thiamine diphosphate  (cytosol)

10. Acetolactate synthase (ACLSb_1)
   2-(alpha-Hydroxyethyl)thiamine diphosphate + Pyruvate → (S)-2-Acetolactate + H+ + Thiamine diphosphate  (cytosol)
   Genes: k141_154_32 and k141_69_99

11. L-aspartate oxidase (deaminating; oxaloacetate) (ASPO5_2)
   L-Aspartate + H2O + O2 → Hydrogen peroxide + H+ + Ammonia + Oxaloacetate  (cytosol)
   Genes: k141_74_27

12. CTP synthase (NH3) (CTPS1_2)
   ATP + Ammonia + UTP → ADP + CTP + H+ + Phosphate  (cytosol)
   Genes: k141_153_4

13. FGFT
   N2-Formyl-N1-(5-phospho-D-ribosyl)glycinamide + 2 H+ + 5,6,7,8-Tetrahydrofolate → N1-(5-Phospho-D-ribosyl)glycinamide + H2O + 5,10-Methenyltetrahydrofolate  (cytosol)
   Genes: k141_102_76 or k141_94_88

14. Flavodoxin reductase (NADPH) (FLDR), EC 1.19.1.1
   Flavodoxin (oxidized) - obsolete + H+ + NADPH → Flavodoxin (reduced) - obsolete + NADP+  (cytosol)
   Genes: k141_14_250 or k141_153_73

15. Aldose 1 epimerase (GALM)
   D-Galactose ⇌ Alpha D galactose  (cytosol)
   Genes: k141_123_33

16. Galactokinase (GALK2)
   Alpha D galactose + ATP → ADP + Alpha-D-Galactose 1-phosphate + H+  (cytosol)
   Genes: k141_123_31

17. Glutamine synthetase (GLNS_1)
   ATP + L-Glutamate + Ammonia → ADP + L-Glutamine + Phosphate  (cytosol)
   Genes: k141_102_2 or k141_153_51

18. Glutamyl tRNA synthetase (GLUTRS_2)
   ATP + L-Glutamate + TRNA (Glu) → AMP + L-Glutamyl-tRNA(Glu) + Diphosphate  (cytosol)
   Genes: k141_80_23

19. Glycine oxidase (GOX)
   Glycine + H2O + O2 → Glyoxylate + Hydrogen peroxide + H+ + Ammonia  (cytosol)
   Genes: k141_131_5

20. Histidinol dehydrogenase (HISTDa_1)
   L-Histidinol + NAD+ → 2 H+ + L-Histidinal + NADH  (cytosol)
   Genes: k141_112_59

21. Histidinal dehydrogenase (HISTDb_1)
   H2O + L-Histidinal + NAD+ → H+ + L-Histidine + NADH  (cytosol)
   Genes: k141_112_59

22. 2C-methyl-D-erythritol 2,4 cyclodiphosphate dehydratase (FRDX) (MECDPDH3_syn)
   2-C-methyl-D-erythritol 2,4-cyclodiphosphate + 2 Reduced ferredoxin + H+ → 2 Oxidized ferredoxin + 1-hydroxy-2-methyl-2-(E)-butenyl 4-diphosphate + H2O  (cytosol)
   Genes: k141_28_52

23. NADH peroxidase (NADHPO), EC 1.11.1.1
   Hydrogen peroxide + H+ + NADH → 2 H2O + NAD+  (cytosol)
   Genes: k141_28_75 or (k141_133_137 and k141_133_138)

24. NADH oxidase (NOX), EC 1.6.3.1, 1.6.3.3
   H+ + NADH + O2 → Hydrogen peroxide + NAD+  (cytosol)
   Genes: k141_28_75

25. Naphthoate synthase a (NPHSa)
   H+ + O-Succinylbenzoyl-CoA → 1,4-Dihydroxy-2-naphthoyl-CoA + H2O  (cytosol)
   Genes: k141_14_239

26. Naphthoate synthase b (NPHSb)
   1,4-Dihydroxy-2-naphthoyl-CoA + H2O → CoA + 1,4-Dihydroxy-2-naphthoate + H+  (cytosol)

27. Pyrodoxine-5-phosphate synthase a (PDX5PSa)
   NAD+ + O-Phospho-4-hydroxy-L-threonine → 2-Amino-3-oxo-4-phosphonooxybutyrate + H+ + NADH  (cytosol)
   Genes: k141_55_16

28. Pyrodoxine-5-phosphate synthase b (PDX5PSb)
   2-Amino-3-oxo-4-phosphonooxybutyrate + H+ → 3-Amino-2-oxopropyl phosphate + CO2  (cytosol)

29. Pyrodoxine-5-phosphate synthase c (PDX5PSc)
   3-Amino-2-oxopropyl phosphate + 1-deoxy-D-xylulose 5-phosphate ⇌ 2 H2O + H+ + Pyridoxine 5'-phosphate + Phosphate  (cytosol)
   Genes: k141_17_7

30. Tryptophan synthase (TRPS3_1)
   C'-(3-Indolyl)-glycerol 3-phosphate → Glyceraldehyde 3-phosphate + Indole  (cytosol)
   Genes: k141_153_58 and k141_153_64

31. Tryptophan synthase (TRPS2_1)
   Indole + L-Serine ⇌ H2O + L-Tryptophan  (cytosol)
   Genes: k141_153_58 and k141_153_64

32. Aromatic amino acid aminotransferase phenylalanine (araphe3)
   Indolepyruvate + L-Phenylalanine ⇌ Phenylpyruvate + L-Tryptophan  (cytosol)
   Genes: k141_130_23

33. Aromatic amino acid aminotransferase phenylalanine (araphe1)
   4-Methyl-2-oxopentanoate + L-Phenylalanine ⇌ L-Leucine + Phenylpyruvate  (cytosol)
   Genes: k141_130_23

34. Aromatic amino acid aminotransferase tryptophan (aratry1)
   4-Methyl-2-oxopentanoate + L-Tryptophan ⇌ Indolepyruvate + L-Leucine  (cytosol)
   Genes: k141_130_23

35. Aromatic amino acid aminotransferase tryptophan (aratry2)
   (S)-3-Methyl-2-oxopentanoate + L-Tryptophan ⇌ L-Isoleucine + Indolepyruvate  (cytosol)
   Genes: k141_130_23

36. Aromatic amino acid aminotransferase phenylalanine (araphe2)
   (S)-3-Methyl-2-oxopentanoate + L-Phenylalanine ⇌ L-Isoleucine + Phenylpyruvate  (cytosol)
   Genes: k141_130_23

37. Aromatic amino acid aminotransferase tyrosine (aratyr2)
   (S)-3-Methyl-2-oxopentanoate + L-Tyrosine ⇌ 3-(4-Hydroxyphenyl)pyruvate + L-Isoleucine  (cytosol)
   Genes: k141_130_23

38. Aromatic amino acid aminotransferase tyrosine (aratyr1)
   4-Methyl-2-oxopentanoate + L-Tyrosine ⇌ 3-(4-Hydroxyphenyl)pyruvate + L-Leucine  (cytosol)
   Genes: k141_130_23

39. Aromatic amino acid aminotransferase tyrosine (aratyr3)
   Phenylpyruvate + L-Tyrosine ⇌ 3-(4-Hydroxyphenyl)pyruvate + L-Phenylalanine  (cytosol)
   Genes: k141_130_23

40. Aromatic amino acid aminotransferase tyrosine (aratyr4)
   Indolepyruvate + L-Tyrosine ⇌ 3-(4-Hydroxyphenyl)pyruvate + L-Tryptophan  (cytosol)
   Genes: k141_130_23